Alanine and aspartate metabolism in Blautia nov ERR1022295
Subsystem of AGORA2 Blautia nov ERR1022295, a genome-scale metabolic model of Blautia nov ERR1022295, version 2.01. It holds 8 reactions and 11 genes.

1. Alanine glyoxylate aminotransferase (irreversible), EC 2.6.1.44
   L-alanine + glyoxylate => Glycine + Pyruvate  (cytosol)
   Genes: unknown gene and ERR1022295.contigs.RAST.CDS.2942

2. Alanine Racemase, EC 5.1.1.1
   L-alanine <=> D-alanine  (cytosol)
   Genes: ERR1022295.contigs.RAST.CDS.1914

3. D-alanine--D-alanine ligase (EC 6.3.2.4)
   2 D-alanine + ATP => ADP + D-Alanyl-D-alanine + H+ + phosphate  (cytosol)

4. Argininosuccinate Synthase, EC 6.3.4.5
   L-aspartate + ATP + L-citrulline => AMP + N(omega)-(L-Arginino)succinate + H+ + Diphosphate  (cytosol)
   Genes: ERR1022295.contigs.RAST.CDS.2666

5. Argininosuccinate Lyase, EC 4.3.2.1
   N(omega)-(L-Arginino)succinate <=> L-arginine + Fumarate  (cytosol)
   Genes: ERR1022295.contigs.RAST.CDS.2135

6. Asparagine Synthase (Glutamine-Hydrolysing), EC 6.3.5.4
   L-aspartate + ATP + L-glutamine + H2O => AMP + L-asparagine + L-glutamate + H+ + Diphosphate  (cytosol)
   Genes: ERR1022295.contigs.RAST.CDS.1973 or ERR1022295.contigs.RAST.CDS.2962

7. Aspartate Transaminase, EC 2.6.1.1
   2-Oxoglutarate + L-aspartate <=> L-glutamate + Oxaloacetate  (cytosol)
   Genes: ERR1022295.contigs.RAST.CDS.1295 or ERR1022295.contigs.RAST.CDS.2509 or ERR1022295.contigs.RAST.CDS.2074 or ERR1022295.contigs.RAST.CDS.3157

8. asparagine synthetase, EC 6.3.1.1
   L-aspartate + ATP + Ammonium => AMP + L-asparagine + H+ + Diphosphate  (cytosol)
   Genes: ERR1022295.contigs.RAST.CDS.145

Genes: ERR1022295.contigs.RAST.CDS.2942, ERR1022295.contigs.RAST.CDS.1914, ERR1022295.contigs.RAST.CDS.2135, ERR1022295.contigs.RAST.CDS.2666, ERR1022295.contigs.RAST.CDS.1973, ERR1022295.contigs.RAST.CDS.2962, ERR1022295.contigs.RAST.CDS.145, ERR1022295.contigs.RAST.CDS.1295, ERR1022295.contigs.RAST.CDS.2509, ERR1022295.contigs.RAST.CDS.2074, ERR1022295.contigs.RAST.CDS.3157